Nucleotides and nucleic acids in Gracilibacillus timonensis Marseille P2481
Subsystem of EMBL GEMs Gracilibacillus timonensis Marseille P2481, a genome-scale metabolic model of Gracilibacillus timonensis Marseille P2481. It holds 7 reactions and 5 genes.
The model file names no subsystems; reactions are grouped by the subsystem or pathway that their identifiers have in BiGG, VMH, KEGG or MetaCyc, so a group may be only a fragment of its pathway.

- GTP + NAD+ → GDP + H+ + NADP+ in the cytosol. NAD kinase  GTP (EC 2.7.1.23), encoded by WP_066187119.1.
- DATP + NAD+ → DADP + H+ + NADP+ in the cytosol. NAD kinase  dATP (EC 2.7.1.23), encoded by WP_066187119.1.
- DGTP + NAD+ → DGDP + H+ + NADP+ in the cytosol. NAD kinase  dGTP (EC 2.7.1.23), encoded by WP_066187119.1.
- DCTP + NAD+ → DCDP + H+ + NADP+ in the cytosol. NAD kinase  dCTP (EC 2.7.1.23), encoded by WP_066187119.1.
- DTTP + NAD+ → DTDP + H+ + NADP+ in the cytosol. NAD kinase  dTTP (EC 2.7.1.23), encoded by WP_066187119.1.
- ATP + N2-Formyl-N1-(5-phospho-D-ribosyl)glycinamide + L-Glutamine + H2O → ADP + 2-(Formamido)-N1-(5-phospho-D-ribosyl)acetamidine + L-Glutamate + 2 H+ + Phosphate in the cytosol. Phosphoribosylformylglycinamidine synthase (EC 6.3.5.3), encoded by WP_066186311.1 and WP_066186313.1 and WP_066186315.1.
- ATP + 2-(Formamido)-N1-(5-phospho-D-ribosyl)acetamidine → ADP + 5-amino-1-(5-phospho-D-ribosyl)imidazole + H+ + Phosphate in the cytosol. Phosphoribosylaminoimidazole synthetase (EC 6.3.3.1), encoded by WP_066186306.1.